Universal-model-MNXref-all (YunliEricHsieh/IMIC): Reactions with no subsystem (part 72 of 226)
Organism: an organism or community that the file does not name
64337 reactions.

19414. MNXR122253_c
   2 a reduced ferredoxin [iron-sulfur] cluster + O2 + PG(18:2(9Z,12Z)/16:0) <-> 2 an oxidized ferredoxin [iron-sulfur] cluster + 1-(9Z,12Z,15Z-octadecatrienoyl)-2-hexadecanoyl-sn-glycero-3-phospho-(1'-sn-glycerol) + 2 H2O  (cytosol)

19415. MNXR122254_c
   2 a reduced ferredoxin [iron-sulfur] cluster + O2 + PG(18:2(9Z,12Z)/16:0) <-> 2 an oxidized ferredoxin [iron-sulfur] cluster + 1-linoleoyl-2-(3E)-hexadecenoyl-phosphatidylglycerol + 2 H2O  (cytosol)

19416. MNXR122255_c
   2 a reduced ferredoxin [iron-sulfur] cluster + O2 + 1-(9Z,12Z,15Z-octadecatrienoyl)-2-hexadecanoyl-sn-glycero-3-phospho-(1'-sn-glycerol) <-> 2 an oxidized ferredoxin [iron-sulfur] cluster + 1-alpha-linolenoyl-2-(3E)-hexadecenoyl-phosphatidylglycerol + 2 H2O  (cytosol)

19417. MNXR122273_c
   (6Z,9Z,12Z)-octadecatrienoyl-containing glycerolipid + 2 an oxidized ferredoxin [iron-sulfur] cluster + 2 H2O <-> 2 a reduced ferredoxin [iron-sulfur] cluster + O2 + Linoleoyl-[glycerolipid]  (cytosol)

19418. MNXR122287_c
   1-18:1-2-16:0-digalactosyldiacylglycerol + 2 a reduced ferredoxin [iron-sulfur] cluster + O2 <-> 2 an oxidized ferredoxin [iron-sulfur] cluster + 1-18:2-2-16:0-digalactosyldiacylglycerol + 2 H2O  (cytosol)

19419. MNXR122289_c
   1-16:0-2-18:2-digalactosyldiacylglycerol + 2 a reduced ferredoxin [iron-sulfur] cluster + O2 <-> 1-16:0-2-18:3-digalactosyldiacylglycerol + 2 an oxidized ferredoxin [iron-sulfur] cluster + 2 H2O  (cytosol)

19420. MNXR177202_c
   1-16:0-2-18:2-digalactosyldiacylglycerol <-> 1-16:0-2-18:3-digalactosyldiacylglycerol  (cytosol)

19421. MNXR182605_c
   UDP + 1-16:0-2-18:3-digalactosyldiacylglycerol <-> UDP-alpha-D-galactose + 1-(9Z-octadecenoyl)-2-hexadecanoyl-3-beta-D-galactosyl-sn-glycerol  (cytosol)

19422. MNXR157958_c
   N-acetyl-alpha-D-galactosaminyl-diphospho-ditrans,octacis-undecaprenol + UDP-N-acetyl-alpha-D-galactosamine + 2 UDP-alpha-D-galactose + dTDP-alpha-D-glucose <-> Cytoplasmic O antigen group O:66 repeat unit on undecaprenyl diphosphate carrier + 3 UDP + dTDP  (cytosol)

19423. MNXR160095_c
   Periplasmic O antigen group O:66 polysaccharide with a short chain length (15 repeat units) + 4 undecaprenyl diphosphate <-> 5 Cytoplasmic O antigen group O:66 repeat unit on undecaprenyl diphosphate carrier  (cytosol)

19424. MNXR149581_c
   H(+) + dTDP + demethyllactenocin <-> dTDP-6-deoxy-alpha-D-allose + 5-O-beta-D-mycaminosyltylonolide  (cytosol)

19425. MNXR134644_c
   dTDP-4-dehydro-6-deoxy-alpha-D-allose <-> dTDP-6-deoxy-alpha-D-allose  (cytosol)

19426. MNXR183481_c
   H(+) + 20-oxo-5-O-beta-D-mycaminosyltylonolide + O2 + NADPH <-> NADP(+) + 5-O-beta-D-mycaminosyltylonolide + H2O  (cytosol)

19427. MNXR119713_c
   L-galactose + NADP(+) <-> H(+) + L-Galactono-1,5-lactone + NADPH  (cytosol)

19428. MNXR119714_c
   L-galactono-1,4-lactone <-> L-Galactono-1,5-lactone  (cytosol)

19429. MNXR121137_c
   L-Galactono-1,5-lactone + H2O <-> H(+) + L-galactonate  (cytosol)

19430. MNXR130998_c
   L-Galactonolactone + H2O <-> L-galactonate  (cytosol)

19431. MNXR150038_c
   H(+) + beta-D-galacturonate + NADPH <-> NADP(+) + L-galactonate  (cytosol)

19432. MNXR119790_c
   H(+) + 7-oxolithocholate + NADPH <-> NADP(+) + ursodeoxycholate  (cytosol)

19433. MNXR119835_c
   H(+) + andiconin + O2 + NADPH <-> andilesin D + NADP(+) + H2O  (cytosol)

19434. MNXR119836_c
   Andilesin A + Acceptor <-> andilesin D + a reduced unknown two electron carrier  (cytosol)

19435. MNXR116356_c
   a reduced unknown two electron carrier + 3-chlorobenzoate + O2 <-> Acceptor + 5-chlorobenzoate-cis-3,4-diol  (cytosol)

19436. MNXR113686_c
   dihydrourocanate + Acceptor <-> Reduced acceptor + trans-urocanate  (cytosol)

19437. MNXR113842_c
   Reduced acceptor + CO2 + diacetyl <-> (2S)-2-acetolactate + Acceptor  (cytosol)

19438. MNXR114227_c
   H(+) + NADH + (2S)-2-acetolactate <-> (2R)-2,3-dihydroxy-3-methylbutanoate + NAD(+)  (cytosol)

19439. MNXR159018_c
   2-Oxo-3-hydroxyisovalerate + NADPH <-> NADP(+) + (2R)-2,3-dihydroxy-3-methylbutanoate  (cytosol)

19440. MNXR119843_c
   H(+) + (11Z,14Z)-3-oxoicosa-11,14-dienoyl-CoA + NADPH <-> (3R)-hydroxy-(11Z,14Z)-eicosadienoyl-CoA + NADP(+)  (cytosol)

19441. MNXR119844_c
   (2E,11Z,14Z)-eicosatrienoyl-CoA + H2O <-> (3R)-hydroxy-(11Z,14Z)-eicosadienoyl-CoA  (cytosol)

19442. MNXR119845_c
   H(+) + (2E,11Z,14Z)-eicosatrienoyl-CoA + NADPH <-> NADP(+) + (11Z,14Z)-eicosadienoyl-CoA  (cytosol)

19443. MNXR119857_c
   H(+) + notoamide E + O2 + NADPH <-> notoamide D + NADP(+) + H2O  (cytosol)

19444. MNXR119858_c
   H(+) + notoamide E + O2 + NADPH <-> notoamide C + NADP(+) + H2O  (cytosol)

19445. MNXR119868_c
   an omega-hydroxy fatty acyl-CoA + NADP(+) + H2O <-> a long-chain fatty acyl-CoA + O2 + NADPH  (cytosol)

19446. MNXR117670_c
   ethanol + a long-chain fatty acyl-CoA <-> CoA + a long-chain acyl ethyl ester  (cytosol)

19447. MNXR147745_c
   ethanol + a long-chain fatty acid <-> a long-chain acyl ethyl ester + H2O  (cytosol)

19448. MNXR117988_c
   NADH + a long-chain fatty acyl-CoA <-> a long-chain fatty aldehyde + CoA + NAD(+)  (cytosol)

19449. MNXR121726_c
   a long-chain fatty aldehyde + H2O2 <-> a long-chain fatty alcohol + O2  (cytosol)

19450. MNXR122766_c
   2 NADP(+) + CoA + a long-chain fatty alcohol <-> a long-chain fatty acyl-CoA + 2 NADPH  (cytosol)

19451. MNXR120053_c
   a long-chain fatty acid + CoA <-> a long-chain fatty acyl-CoA + H2O  (cytosol)

19452. MNXR120782_c
   3 (S)-methylmalonyl-CoA + a holo mycolipanoic acid synthase + a long-chain fatty acyl-CoA + 6 NADPH <-> 3 CO2 + a mycolipanoyl-[mycolipanoic acid synthase] + 6 NADP(+) + 4 CoA + 3 H2O  (cytosol)

19453. MNXR120827_c
   a holo mycolipanoic acid synthase + a mycolipanoate <-> a mycolipanoyl-[mycolipanoic acid synthase] + H2O  (cytosol)

19454. MNXR119874_c
   (3R)-hydroxy-(9Z,12Z,15Z,18Z,21Z)-tetracosapentaenoyl-CoA + NADP(+) <-> H(+) + (9Z,12Z,15Z,18Z,21Z)-3-oxotetracosapentaenoyl-CoA + NADPH  (cytosol)

19455. MNXR119830_c
   H(+) + (7Z,10Z,13Z,16Z,19Z)-docosapentaenoyl-CoA + malonyl-CoA <-> CO2 + (9Z,12Z,15Z,18Z,21Z)-3-oxotetracosapentaenoyl-CoA + CoA  (cytosol)

19456. MNXR119876_c
   (9Z,12Z,15Z,18Z,21Z)-tetracosapentaenoyl-CoA + NADP(+) <-> H(+) + (2E,9Z,12Z,15Z,18Z,21Z)-tetracosahexaenoyl-CoA + NADPH  (cytosol)

19457. MNXR119875_c
   (2E,9Z,12Z,15Z,18Z,21Z)-tetracosahexaenoyl-CoA + H2O <-> (3R)-hydroxy-(9Z,12Z,15Z,18Z,21Z)-tetracosapentaenoyl-CoA  (cytosol)

19458. MNXR119896_c
   H(+) + 3-oxoauricoloyl-CoA + NADPH <-> (3R)-hydroxy-auricoloyl-CoA + NADP(+)  (cytosol)

19459. MNXR119897_c
   (2E,11Z,17Z)-14R-hydroxy-icosa-11,17-trienoyl-CoA + H2O <-> (3R)-hydroxy-auricoloyl-CoA  (cytosol)

19460. MNXR119898_c
   H(+) + (2E,11Z,17Z)-14R-hydroxy-icosa-11,17-trienoyl-CoA + NADPH <-> auricoloyl-CoA + NADP(+)  (cytosol)

19461. MNXR119899_c
   a [glycerolipid]-auricolate + CoA <-> auricoloyl-CoA + a glycerolipid  (cytosol)

19462. MNXR185957_c
   a [glycerolipid]-auricolate + CoA <-> auricoloyl-CoA + RH  (cytosol)

19463. MNXR135026_c
   2 RCl + 2 H2O <-> 2 RH + H2O2 + 2 chloride  (cytosol)

19464. MNXR135435_c
   phenol + alkylphosphonate <-> phenyl phosphate + RH  (cytosol)

19465. MNXR145996_c
   ATP + phenol + H2O <-> phenyl phosphate + AMP + phosphate  (cytosol)

19466. MNXR145997_c
   2 H(+) + phenol + phosphate <-> phenyl phosphate + H2O  (cytosol)

19467. MNXR180013_c
   phenol + C06235 <-> phenyl phosphate + RH  (cytosol)

19468. MNXR146834_c
   RCl + 2 H2O <-> RH + H2O2 + chloride  (cytosol)

19469. MNXR148566_c
   ROH + Oxidized flavoprotein + H2O <-> Reduced flavoprotein + RH + O2  (cytosol)

19470. MNXR137908_c
   glycolate + Oxidized flavoprotein + H2O <-> Reduced flavoprotein + O2 + Carboxylic acid  (cytosol)

19471. MNXR147446_c
   Reduced flavoprotein + androst-4-ene-3,17-dione + O2 <-> Oxidized flavoprotein + 19-hydroxyandrost-4-ene-3,17-dione + H2O  (cytosol)

19472. MNXR147448_c
   7alpha-hydroxyandrost-4-ene-3,17-dione + Oxidized flavoprotein + H2O <-> Reduced flavoprotein + androst-4-ene-3,17-dione + O2  (cytosol)

19473. MNXR147631_c
   formate + Oxidized flavoprotein + estrone + H2O <-> Reduced flavoprotein + 19-oxo-androst-4-ene-3,17-dione + O2  (cytosol)

19474. MNXR147679_c
   testosterone + Reduced flavoprotein + O2 <-> 19-hydroxytestosterone + Oxidized flavoprotein + H2O  (cytosol)

19475. MNXR148969_c
   19-hydroxytestosterone + Reduced flavoprotein + O2 <-> 19-oxotestosterone + Oxidized flavoprotein + 2 H2O  (cytosol)

19476. MNXR177940_c
   19-hydroxytestosterone + Reduced-Flavoproteins + O2 <-> 19-oxotestosterone + Oxidized-Flavoproteins + 2 H2O  (cytosol)

19477. MNXR177941_c
   19-oxotestosterone + Reduced-Flavoproteins + O2 <-> formate + Oxidized-Flavoproteins + 17beta-estradiol + H2O  (cytosol)

19478. MNXR124745_c
   testosterone + O2 + NADPH <-> formate + NADP(+) + 17beta-estradiol + H2O  (cytosol)

19479. MNXR129673_c
   2alpha-Methyl-19-oxoandrost-4-ene-3,17-dione + O2 + NADPH <-> 2-Methylestrone + formate + NADP(+) + H2O  (cytosol)

19480. MNXR130442_c
   CO2 + Reduced coenzyme F0 <-> Coenzyme F0 + formate  (cytosol)

19481. MNXR130443_c
   CO2 + Reduced coenzyme F450 <-> Coenzyme F450 + formate  (cytosol)

19482. MNXR130868_c
   reduced methyl viologen + formate <-> paraquat dichloride + formaldehyde + H2O  (cytosol)

19483. MNXR131008_c
   2 reduced methyl viologen + (R)-glycerate <-> 2 paraquat dichloride + glyceraldehyde + H2O  (cytosol)

19484. MNXR131009_c
   crotonaldehyde + 2 paraquat dichloride + H2O <-> 2 reduced methyl viologen + pyruvate  (cytosol)

19485. MNXR172378_c
   nitrite + 6 reduced methyl viologen <-> 6 paraquat dichloride + NH4(+) + 2 H2O  (cytosol)

19486. MNXR172379_c
   2 reduced methyl viologen + hydroxylamine <-> 2 paraquat dichloride + NH4(+) + H2O  (cytosol)

19487. MNXR117718_c
   3-dimethylselenopropanal + NH4(+) + H2O2 <-> dimethylselenopropanoate-amine + O2 + H2O  (cytosol)

19488. MNXR117717_c
   dimethylselenopropanoate-amine + CO2 <-> H(+) + Se-methyl-L-selenomethionine  (cytosol)

19489. MNXR191457_c
   H(+) + 2-oxobutanoate + dimethylselenide + NH4(+) <-> Se-methyl-L-selenomethionine + H2O  (cytosol)

19490. MNXR191458_c
   dimethylselenide <-> Se-methyl-L-selenomethionine  (cytosol)

19491. MNXR117898_c
   2 H(+) + NADH + NH4(+) + L-pyrrolysine <-> (3R)-3-methyl-D-ornithyl-N(6)-L-lysine + NAD(+)  (cytosol)

19492. MNXR117895_c
   L-lysine + ATP + (3R)-3-methyl-D-ornithine <-> H(+) + (3R)-3-methyl-D-ornithyl-N(6)-L-lysine + ADP + phosphate  (cytosol)

19493. MNXR166787_c
   L-lysine + (3R)-3-methyl-D-ornithine <-> (3R)-3-methyl-D-ornithyl-N(6)-L-lysine + H2O  (cytosol)

19494. MNXR176587_c
   (3R)-3-methyl-D-ornithyl-N(6)-L-lysine + Acceptor <-> a reduced unknown two electron carrier + NH4(+) + (2R,3R)-3-Methylglutamyl-5-semialdehyde-N6-lysine  (cytosol)

19495. MNXR116362_c
   3,4-dichlorobenzoic acid + a reduced unknown two electron carrier + O2 <-> Acceptor + 3,4-dichlorobenzoate-cis-4,5-diol  (cytosol)

19496. MNXR114308_c
   Reduced acceptor + (11Z)-hexadecenoyl-CoA + O2 <-> (10E,12Z)-Hexadeca-10,12-dienoyl-CoA + Acceptor + 2 H2O  (cytosol)

19497. MNXR119149_c
   (11Z)-hexadecenoyl-CoA + a reduced unknown two electron carrier + O2 <-> (10E,12Z)-Hexadeca-10,12-dienoyl-CoA + Acceptor + 2 H2O  (cytosol)

19498. MNXR114360_c
   Reduced acceptor + O2 + (11Z,14Z)-eicosadienoyl-CoA <-> (5Z,11Z,14Z)-eicosatrienoyl-CoA + Acceptor + 2 H2O  (cytosol)

19499. MNXR168123_c
   AH2 + O2 + (11Z,14Z)-eicosadienoyl-CoA <-> (5Z,11Z,14Z)-eicosatrienoyl-CoA + A + 2 H2O  (cytosol)

19500. MNXR176131_c
   (5Z,11Z,14Z)-eicosatrienoyl-CoA + Acceptor + 2 H2O <-> a reduced unknown two electron carrier + O2 + (11Z,14Z)-eicosadienoyl-CoA  (cytosol)

19501. MNXR116403_c
   3,3',5'-triiodo-L-thyronine + a reduced unknown two electron carrier <-> iodide + 3,3'-diiodo-L-thyronine + Acceptor  (cytosol)

19502. MNXR114711_c
   2-Methoxyorsellinate-[acp] + iodide <-> 5-Iodo-2-methoxyorsellinate-[acp]  (cytosol)

19503. MNXR114712_c
   3-Hydroxy-5-iodo-2-methoxyorsellinate-[acp] <-> 5-Iodo-2-methoxyorsellinate-[acp]  (cytosol)

19504. MNXR116377_c
   H(+) + NADH + 2-iodobenzoate + O2 <-> CO2 + iodide + catechol + NAD(+)  (cytosol)

19505. MNXR116390_c
   [Thyroglobulin]-L-tyrosine + iodide + H2O2 <-> 3-iodo-L-tyrosine residue + 2 H2O  (cytosol)

19506. MNXR116391_c
   iodide + H2O2 + 3-iodo-L-tyrosine residue <-> 3,5-diiodo-L-tyrosine residue + 2 H2O  (cytosol)

19507. MNXR116392_c
   3,3',5-triiodo-L-thyronine residue + dehydroalanine residue + 2 H2O <-> H2O2 + 3,5-diiodo-L-tyrosine residue + 3-iodo-L-tyrosine residue  (cytosol)

19508. MNXR116393_c
   dehydroalanine residue + L-thyroxine residue + 2 H2O <-> H2O2 + 2 3,5-diiodo-L-tyrosine residue  (cytosol)

19509. MNXR116404_c
   3,3',5-triiodo-L-thyronine + a reduced unknown two electron carrier <-> iodide + 3,3'-diiodo-L-thyronine + Acceptor  (cytosol)

19510. MNXR116862_c
   an organic molecule + iodide + H2O2 <-> RI + 2 H2O  (cytosol)

19511. MNXR117298_c
   a reduced unknown two electron carrier + 3,3'-diiodo-L-thyronine <-> 3-monoiodothyronine + iodide + Acceptor  (cytosol)

19512. MNXR117299_c
   L-thyronine + iodide + Acceptor <-> a reduced unknown two electron carrier + 3-monoiodothyronine  (cytosol)

19513. MNXR116427_c
   plectaniaxanthin + Acceptor + H2O <-> a reduced unknown two electron carrier + 1'-hydroxytorulene + O2  (cytosol)

19514. MNXR116431_c
   renierapurpurin + 2 a reduced unknown two electron carrier <-> beta,chi-carotene + 2 Acceptor  (cytosol)

19515. MNXR175785_c
   beta,chi-carotene <-> all-trans-beta-carotene  (cytosol)

19516. MNXR120096_c
   echinenone + 2 plastoquinol-9 <-> 2 plastoquinone-9 + all-trans-beta-carotene + H2O  (cytosol)

19517. MNXR119292_c
   a reduced unknown two electron carrier + plastoquinone-9 <-> plastoquinol-9 + Acceptor  (cytosol)

19518. MNXR151213_c
   plastoquinol-9 <-> plastoquinone-9 + 2 e(-)  (cytosol)

19519. MNXR173587_c
   (S)-S-adenosyl-L-methionine + 2-methyl-6-all-trans-nonaprenylbenzene-1,4-diol <-> S-adenosyl-L-homocysteine + plastoquinone-9  (cytosol)

19520. MNXR165663_c
   N-terminal L-alanyl-[cypemycin] + 2 (S)-S-adenosyl-L-methionine <-> N-terminal N,N-dimethyl-L-alanyl-[cypemycin] + 2 S-adenosyl-L-homocysteine  (cytosol)

19521. MNXR165712_c
   a 2'-deoxyadenosine in DNA + (S)-S-adenosyl-L-methionine <-> an N(6)-methyl-2'-deoxyadenosine in DNA + S-adenosyl-L-homocysteine  (cytosol)

19522. MNXR169377_c
   a 2'-deoxyadenosine in DNA + CO2 + succinate + formaldehyde <-> an N(6)-methyl-2'-deoxyadenosine in DNA + 2-oxoglutarate + O2  (cytosol)

19523. MNXR120685_c
   (R)-beta-hydroxy-L-kynurenine + 2-oxoglutarate <-> (3R)-4-(2-aminophenyl)-3-hydroxy-2,4-dioxobutanoate + L-glutamate  (cytosol)

19524. MNXR120694_c
   H(+) + (3R)-4-(2-aminophenyl)-3-hydroxy-2,4-dioxobutanoate <-> 3-Hydroxykynurenic acid + H2O  (cytosol)

19525. MNXR120686_c
   H(+) + 3-Hydroxykynurenic acid + NADPH <-> 3-Hydroxyquinaldic acid + NADP(+) + H2O  (cytosol)

19526. MNXR120712_c
   diphosphate + 3-hydroxyquinaldate adenylate <-> ATP + 3-Hydroxyquinaldic acid  (cytosol)

19527. MNXR119904_c
   H(+) + GDP-6-deoxy-4-keto-D-arabino-heptose + NADPH <-> GDP-6-deoxy-D-altro-heptose + NADP(+)  (cytosol)

19528. MNXR119911_c
   H(+) + GDP-6-deoxy-4-keto-L-xylo-heptose + NADPH <-> GDP-6-deoxy-L-gluco-heptose + NADP(+)  (cytosol)

19529. MNXR119920_c
   diphosphate + prochaetoglobosin I + NADP(+) + AMP + a soluble [acyl-carrier protein] + H2O <-> an 8,10,16-trimethyl-3-oxooctadeca-4,8,12,14,16-pentaenoyl-[acp] + ATP + NADPH + L-tryptophan  (cytosol)

19530. MNXR185762_c
   diphosphate + prochaetoglobosin I + NADP(+) + AMP + ACP + H2O <-> an 8,10,16-trimethyl-3-oxooctadeca-4,8,12,14,16-pentaenoyl-[acp] + ATP + NADPH + L-tryptophan  (cytosol)

19531. MNXR186509_c
   3 (S)-S-adenosyl-L-methionine + acetyl-CoA + 8 malonyl-CoA + 9 NADPH + ACP <-> 3 S-adenosyl-L-homocysteine + 8 CO2 + an 8,10,16-trimethyl-3-oxooctadeca-4,8,12,14,16-pentaenoyl-[acp] + 9 NADP(+) + 9 CoA + 7 H2O  (cytosol)

19532. MNXR165809_c
   adenosine(1618) in 23S rRNA + (S)-S-adenosyl-L-methionine <-> N(6)-methyladenosine(1618) in 23S rRNA + S-adenosyl-L-homocysteine  (cytosol)

19533. MNXR165829_c
   an adenosine in tRNA + (S)-S-adenosyl-L-methionine <-> an N(6)-methyladenosine in tRNA + S-adenosyl-L-homocysteine  (cytosol)

19534. MNXR165834_c
   a 2'-deoxycytidine in DNA + (S)-S-adenosyl-L-methionine <-> an N(4)-methyl-2'-deoxycytidine in DNA + S-adenosyl-L-homocysteine  (cytosol)

19535. MNXR165851_c
   malonyl-[ACP] methyl ester + S-adenosyl-L-homocysteine <-> (S)-S-adenosyl-L-methionine + carboxyacetyl-[acyl-carrier protein]  (cytosol)

19536. MNXR165880_c
   2 (S)-S-adenosyl-L-methionine + precorrin-6B <-> 3 H(+) + 2 S-adenosyl-L-homocysteine + CO2 + precorrin-8X  (cytosol)

19537. MNXR165888_c
   (S)-S-adenosyl-L-methionine + 1-acyl-2-(9Z)-enoyl-sn-glycero-3-phospholipid <-> S-adenosyl-L-homocysteine + 1-acyl-2-(10-methylene)-acyl-sn-glycero-3-phospholipid  (cytosol)

19538. MNXR165906_c
   (S)-S-adenosyl-L-methionine + Mg-protoporphyrin IX <-> S-adenosyl-L-homocysteine + Mg-protoporphyrin IX 13-monomethyl ester  (cytosol)

19539. MNXR165911_c
   (S)-S-adenosyl-L-methionine + a catechol <-> S-adenosyl-L-homocysteine + a guaiacol  (cytosol)

19540. MNXR165914_c
   (S)-S-adenosyl-L-methionine + a 7-hydroxyisoflavone <-> S-adenosyl-L-homocysteine + a 7-methoxyisoflavone  (cytosol)

19541. MNXR165919_c
   (S)-S-adenosyl-L-methionine + Co-precorrin-2 <-> H(+) + S-adenosyl-L-homocysteine + Co-precorrin-3  (cytosol)

19542. MNXR165953_c
   holo-[lovastatin nonaketide synthase] + (S)-S-adenosyl-L-methionine + 9 malonyl-CoA + 11 NADPH <-> dihydromonacolin L-[lovastatin nonaketide synthase] + S-adenosyl-L-homocysteine + 9 CO2 + 11 NADP(+) + 9 CoA + 6 H2O  (cytosol)

19543. MNXR165474_c
   holo-[lovastatin nonaketide synthase] + dihydromonacolin L carboxylate <-> dihydromonacolin L-[lovastatin nonaketide synthase] + H2O  (cytosol)

19544. MNXR165981_c
   (S)-S-adenosyl-L-methionine + a 5-hydroxyfurocoumarin <-> S-adenosyl-L-homocysteine + a 5-methoxyfurocoumarin  (cytosol)

19545. MNXR166019_c
   N(tele)-methyl-L-histidyl-[protein] + S-adenosyl-L-homocysteine <-> L-histidyl-[protein] + (S)-S-adenosyl-L-methionine  (cytosol)

19546. MNXR165494_c
   N(tele)-phospho-L-histidyl-[protein] + ADP <-> L-histidyl-[protein] + ATP  (cytosol)

19547. MNXR166231_c
   L-histidyl-[protein] + ATP <-> N(pros)-phospho-L-histidyl-[protein] + ADP  (cytosol)

19548. MNXR166304_c
   L-histidyl-[protein] + phosphoenolpyruvate <-> N(pros)-phospho-L-histidyl-[protein] + pyruvate  (cytosol)

19549. MNXR169124_c
   L-histidyl-[protein] + phosphate <-> N(pros)-phospho-L-histidyl-[protein] + H2O  (cytosol)

19550. MNXR121671_c
   pyruvate + hydroxylamine <-> pyruvic oxime + H2O  (cytosol)

19551. MNXR121672_c
   H(+) + nitrite + pyruvate <-> pyruvic oxime + O2  (cytosol)

19552. MNXR148360_c
   pyruvate + acetone oxime <-> acetone + pyruvic oxime  (cytosol)

19553. MNXR121004_c
   H(+) + NADH + acetone + O2 <-> hydroxyacetone + NAD(+) + H2O  (cytosol)

19554. MNXR114036_c
   H(+) + NADH + methylglyoxal <-> hydroxyacetone + NAD(+)  (cytosol)

19555. MNXR121011_c
   hydroxymethylene acetate + NADP(+) + H2O <-> H(+) + hydroxyacetone + O2 + NADPH  (cytosol)

19556. MNXR121044_c
   1,1-dihydroxypropan-2-one + an oxidized flavin + H2O <-> hydroxyacetone + a reduced flavin + O2  (cytosol)

19557. MNXR121046_c
   hydroxyacetone + a reduced flavin + O2 <-> methylglyoxal + an oxidized flavin + 2 H2O  (cytosol)

19558. MNXR121045_c
   1,1-dihydroxypropan-2-one <-> methylglyoxal + H2O  (cytosol)

19559. MNXR121048_c
   Protein-L-arginine + methylglyoxal <-> N(omega)-(1-hydroxy-2-oxopropyl)-L-arginine residue  (cytosol)

19560. MNXR121049_c
   Protein-L-arginine + (R)-lactate <-> N(omega)-(1-hydroxy-2-oxopropyl)-L-arginine residue + H2O  (cytosol)

19561. MNXR121054_c
   N(omega)-(1-hydroxy-2-oxopropyl)-L-arginine residue <-> a [protein]-L-lysine-N-2-(4,5-dihydro-4-methyl-1H-imidazol-4,5-diol)  (cytosol)

19562. MNXR121055_c
   a [protein]-L-lysine-N-2-(4,5-dihydro-4-methyl-1H-imidazol-4,5-diol) <-> a [protein]-L-lysine-N-2-(4,5-dihydro-4-methyl-1H-imidazol-5-one) + H2O  (cytosol)

19563. MNXR185020_c
   N(omega)-(1-hydroxy-2-oxopropyl)-L-arginine residue + H2O <-> Protein-L-Arginines + (R)-lactate  (cytosol)

19564. MNXR175265_c
   ADP-ribose + Protein-L-Arginines <-> N(omega)-(ADP-D-ribosyl)-L-arginine residue + H2O  (cytosol)

19565. MNXR146974_c
   Protein-L-arginine + NAD(+) <-> nicotinamide + N(omega)-(ADP-D-ribosyl)-L-arginine residue  (cytosol)

19566. MNXR116215_c
   nicotinamide <-> 3-pyridinecarbonitrile + H2O  (cytosol)

19567. MNXR116214_c
   E-pyridine-3-aldoxime <-> 3-pyridinecarbonitrile + H2O  (cytosol)

19568. MNXR129451_c
   Nicotinoylhydroxamic acid + NH4(+) <-> nicotinamide + hydroxylamine  (cytosol)

19569. MNXR130394_c
   Nicotinamide guanine dinucleotide + H2O <-> GDPribose + nicotinamide  (cytosol)

19570. MNXR144466_c
   GMP + aldehydo-D-ribose 5-phosphate <-> GDPribose + H2O  (cytosol)

19571. MNXR130397_c
   Nicotinamide hypoxanthine dinucleotide phosphate + H2O <-> IDPribose 2'-phosphate + nicotinamide  (cytosol)

19572. MNXR130399_c
   2',3'-Cyclic NADP + H2O <-> ADPribose 2',3'-cyclic phosphate + nicotinamide  (cytosol)

19573. MNXR133359_c
   H(+) + Nicotinamide guanine dinucleotide <-> Cyclic GDP-ribose + nicotinamide  (cytosol)

19574. MNXR133362_c
   Protein N6-acetyl-L-lysine + 2'-deoxy-2'-fluoro-NAD+ <-> nicotinamide + 2''-O-acetyl-ADP-D-ribose + tripeptide  (cytosol)

19575. MNXR133363_c
   Protein N6-acetyl-L-lysine + NAD(+) <-> nicotinamide + 2''-O-acetyl-ADP-D-ribose + tripeptide  (cytosol)

19576. MNXR134220_c
   H(+) + nicotinamide + N(omega)-(ADP-D-ribosyl)-L-arginine <-> L-arginine + NAD(+)  (cytosol)

19577. MNXR118082_c
   cyanophycin + ADP + phosphate <-> cyanophycin primer-L-aspartate + ATP + L-arginine  (cytosol)

19578. MNXR118081_c
   H(+) + cyanophycin primer-L-aspartate + ADP + phosphate <-> L-aspartate + ATP + cyanophycin primer  (cytosol)

19579. MNXR115727_c
   L-aspartate + ATP + tRNAasp <-> diphosphate + an L-aspartyl-[tRNAasp] + AMP  (cytosol)

19580. MNXR118952_c
   H(+) + L-aspartate + ATP <-> diphosphate + (L-aspartyl)adenylate  (cytosol)

19581. MNXR121646_c
   L-aspartate + ATP + (indol-3-yl)acetate <-> H(+) + diphosphate + AMP + (indol-3-yl)acetyl-L-aspartate  (cytosol)

19582. MNXR121662_c
   N-(2-oxindole-3-acetyl)-L-aspartic acid <-> (indol-3-yl)acetyl-L-aspartate  (cytosol)

19583. MNXR122625_c
   N-beta-D-glucosyl-(indol-3-yl)acetyl-L-aspartate + a non glucosylated D-glucose acceptor <-> a D-glucoside + (indol-3-yl)acetyl-L-aspartate  (cytosol)

19584. MNXR121661_c
   7-hydroxy-2-oxindole-3-acetate + a D-glucoside <-> 7-hydroxy-2-oxindole-3-acetic acid beta-D-glucoside + a non glucosylated D-glucose acceptor  (cytosol)

19585. MNXR176773_c
   7-hydroxy-2-oxindole-3-acetate + Glucosylated-Glucose-Acceptors <-> 7-hydroxy-2-oxindole-3-acetic acid beta-D-glucoside + a non glucosylated D-glucose acceptor  (cytosol)

19586. MNXR187393_c
   7-hydroxy-2-oxindole-3-acetate + Glucosylated-Glucose-Acceptors <-> 7-hydroxy-2-oxindole-3-acetic acid beta-D-glucoside  (cytosol)

19587. MNXR122626_c
   N-(beta-D-glucosyl)-(indol-3-yl)acetyl-L-glutamate + a non glucosylated D-glucose acceptor <-> (indol-3-yl)acetyl-L-glutamate + a D-glucoside  (cytosol)

19588. MNXR121647_c
   H(+) + diphosphate + (indol-3-yl)acetyl-L-glutamate + AMP <-> ATP + (indol-3-yl)acetate + L-glutamate  (cytosol)

19589. MNXR118514_c
   acetate + indole + Acceptor <-> a reduced unknown two electron carrier + (indol-3-yl)acetate  (cytosol)

19590. MNXR116432_c
   renierapurpurin + a reduced unknown two electron carrier + O2 <-> Acceptor + chi,chi-Caroten-18-ol + H2O  (cytosol)

19591. MNXR114684_c
   Reduced acceptor + 3,6,8-Trihydroxy-2-naphthoate + O2 <-> 3,6,7,8-Tetrahydroxy-2-naphthoate + Acceptor + H2O  (cytosol)

19592. MNXR114685_c
   3,6,7,8-Tetrahydroxy-2-naphthoate <-> 3-Hydroxy-6,7,8-trimethoxy-2-naphthoate  (cytosol)

19593. MNXR114686_c
   3-Hydroxy-6,7,8-trimethoxy-2-naphthoate <-> 3-Hydroxy-7,8-dimethoxy-6-isopropoxy-2-naphthoate  (cytosol)

19594. MNXR114687_c
   3-Hydroxy-7,8-dimethoxy-6-isopropoxy-2-naphthoate + CoA <-> 3-Hydroxy-7,8-dimethoxy-6-isopropoxy-2-naphthoyl-CoA  (cytosol)

19595. MNXR114725_c
   Reduced acceptor + 4-hydroxy-1-pyrroline-2-carboxylate <-> cis-4-hydroxy-D-proline + Acceptor  (cytosol)

19596. MNXR108742_c
   H(+) + 4-hydroxy-1-pyrroline-2-carboxylate + H2O2 <-> cis-4-hydroxy-D-proline + O2  (cytosol)

19597. MNXR122103_c
   4-hydroxy-1-pyrroline-2-carboxylate + Acceptor + 2 H2O <-> cis-4-hydroxy-D-proline + a reduced unknown two electron carrier + O2  (cytosol)

19598. MNXR167181_c
   AH2 + 4-hydroxy-1-pyrroline-2-carboxylate <-> cis-4-hydroxy-D-proline + A  (cytosol)

19599. MNXR177050_c
   2 4-hydroxy-1-pyrroline-2-carboxylate + a reduced unknown two electron carrier <-> 2 cis-4-hydroxy-D-proline + Acceptor  (cytosol)

19600. MNXR116433_c
   chi,chi-caroten-18-oate + 2 a reduced unknown two electron carrier <-> 2 Acceptor + chi,chi-Caroten-18-ol + H2O  (cytosol)

19601. MNXR116434_c
   chi,chi-caroten-18-oate + a reduced unknown two electron carrier + O2 <-> Acceptor + 18'-hydroxy-chi,chi-caroten-18-oic acid + H2O  (cytosol)

19602. MNXR116435_c
   synechoxanthin + 2 a reduced unknown two electron carrier <-> 2 Acceptor + 18'-hydroxy-chi,chi-caroten-18-oic acid + H2O  (cytosol)

19603. MNXR116446_c
   1-hydroxyneurosporene + a reduced unknown two electron carrier + O2 <-> demethylspheroidene + Acceptor + 2 H2O  (cytosol)

19604. MNXR135586_c
   H2 + demethylspheroidene <-> 1-hydroxyneurosporene  (cytosol)

19605. MNXR135585_c
   1-hydroxyneurosporene <-> methoxyneurosporene  (cytosol)

19606. MNXR173525_c
   1-hydroxyneurosporene <-> demethylspheroidene  (cytosol)

19607. MNXR185443_c
   demethylspheroidenone + 4 Oxidized-ferredoxins + 3 H2O <-> 4 Reduced-ferredoxins + demethylspheroidene + 2 O2  (cytosol)

19608. MNXR182556_c
   Oxidized-ferredoxins + NADPH <-> NADP(+) + Reduced-ferredoxins  (cytosol)

19609. MNXR119949_c
   H(+) + NADPH + 26,27-dehydrozymosterol <-> NADP(+) + zymosterol  (cytosol)

19610. MNXR119967_c
   H(+) + tridecane-3,4-dione + NADPH <-> CAI-1 + NADP(+)  (cytosol)

19611. MNXR119974_c
   2 H(+) + decarboxy-demycosaminyl-nystatin + 3 O2 + 3 NADPH <-> demycosaminyl-nystatin + 3 NADP(+) + 4 H2O  (cytosol)

19612. MNXR119976_c
   H(+) + decarboxy-dehydroxy-demycosaminyl-nystatin + O2 + NADPH <-> decarboxy-demycosaminyl-nystatin + NADP(+) + H2O  (cytosol)

19613. MNXR119977_c
   7,2'-dihydroxy-4',5'-methylenedioxyisoflavan + NADP(+) <-> H(+) + (-)-maackiain + NADPH  (cytosol)

19614. MNXR121613_c
   (+)-maackiain <-> (-)-maackiain  (cytosol)

19615. MNXR121723_c
   D-glucose + (-)-maackiain <-> Trifolirhizin + H2O  (cytosol)

19616. MNXR121722_c
   2 H(+) + malonate + Trifolirhizin <-> (-)-Maackiain-3-O-glucosyl-6''-O-malonate + H2O  (cytosol)

19617. MNXR176809_c
   malonyl-CoA + ATP + Trifolirhizin + H2O <-> diphosphate + (-)-Maackiain-3-O-glucosyl-6''-O-malonate + CoA + AMP  (cytosol)

19618. MNXR176810_c
   beta-D-glucose + (-)-maackiain <-> Trifolirhizin + H2O  (cytosol)

19619. MNXR119979_c
   2 H(+) + 7,2'-dihydroxy-4',5'-methylenedioxyisoflavan + O2 + 2 NADPH <-> 10,2'-dihydroxy-4',5'-methylenedioxy-isoflav-8-ene-7-one + 2 NADP(+) + H2O  (cytosol)

19620. MNXR120026_c
   (-)-thujaplicatin + NADP(+) + H2O <-> H(+) + (-)-matairesinol + O2 + NADPH  (cytosol)

19621. MNXR122423_c
   H(+) + NADH + (-)-matairesinol <-> NAD(+) + (3R,4R)-3,4-bis(4-hydroxy-3-methoxybenzyl)tetrahydro-2-furanol  (cytosol)

19622. MNXR113959_c
   H(+) + alpha-NADH + O2 <-> H2O2 + NAD(+)  (cytosol)

19623. MNXR114010_c
   H(+) + NADH + 2,4-didehydro-3-deoxy-L-rhamnonate <-> 2-dehydro-3-deoxy-L-fuconate + NAD(+)  (cytosol)

19624. MNXR129510_c
   NADH + 2,4-Didehydro-3-deoxy-L-fuconate <-> 2-dehydro-3-deoxy-L-fuconate + NAD(+)  (cytosol)

19625. MNXR131859_c
   NADH + 2 (S)-lactate <-> 2-dehydro-3-deoxy-L-fuconate + NAD(+)  (cytosol)

19626. MNXR148300_c
   2-dehydro-3-deoxy-L-fuconate + H2O <-> L-fuconate  (cytosol)

19627. MNXR114009_c
   L-Fucono-1,5-lactone + H2O <-> H(+) + L-fuconate  (cytosol)

19628. MNXR148301_c
   2-dehydro-3-deoxy-L-fuconate + H2O <-> D-fuconate  (cytosol)

19629. MNXR148287_c
   2-dehydro-3-deoxy-D-fuconate + H2O <-> D-fuconate  (cytosol)

19630. MNXR148288_c
   2-dehydro-3-deoxy-D-fuconate + H2O <-> D-fuconate  (cytosol)

19631. MNXR183495_c
   L-Fucono-1,5-lactone + H2O <-> H(+) + D-fuconate  (cytosol)

19632. MNXR184255_c
   D-fuconate <-> H2O  (cytosol)

19633. MNXR114037_c
   H(+) + NADH + (S)-3-sulfolactaldehyde <-> (2S)-3-sulfopropanediol + NAD(+)  (cytosol)

19634. MNXR145012_c
   NADH + succinate semialdehyde <-> (2S)-3-sulfopropanediol + NAD(+)  (cytosol)

19635. MNXR145014_c
   (2S)-3-sulfopropanediol + NADP(+) <-> succinate semialdehyde + NADPH  (cytosol)

19636. MNXR132490_c
   alpha-aminobutyric acid + glyoxylate <-> succinate semialdehyde + glycine  (cytosol)

19637. MNXR133189_c
   CO2 + succinate semialdehyde + L-glutamate <-> H(+) + 2-oxoglutarate + D-glutamate  (cytosol)

19638. MNXR120740_c
   Gibberellin A51 + 2-oxoglutarate + O2 <-> CO2 + succinate + gibberellin A51-catabolite + H2O  (cytosol)

19639. MNXR120914_c
   2 CO2 + 2 succinate + acetate + 4 H2O <-> H(+) + 6 glycolate  (cytosol)

19640. MNXR121144_c
   glycolate <-> glyoxylate + 2 e(-)  (cytosol)

19641. MNXR116113_c
   a [protein] C-terminal (2S)-2-hydroxyglycine <-> glyoxylate + a [protein]-amide  (cytosol)

19642. MNXR120845_c
   N,N'-dimethylurea + N-methyl urea + glyoxylate <-> 1,6,8-trimethylallantoate + H2O  (cytosol)

19643. MNXR120844_c
   H(+) + 1,6,8-trimethylallantoate <-> S-(+)-3,6,8-trimethylallantoin + H2O  (cytosol)

19644. MNXR111564_c
   CO2 + S-(+)-3,6,8-trimethylallantoin + H2O2 <-> 1,3,7-trimethylurate + O2 + 2 H2O  (cytosol)

19645. MNXR114452_c
   H(+) + NADH + 1,3,7-trimethylurate + O2 <-> 1,3,7-trimethyl-5-hydroxyisourate + NAD(+) + H2O  (cytosol)

19646. MNXR119374_c
   H(+) + 3,6,8-trimethyl-2-oxo-4-hydroxy-4-carboxy-5-ureidoimidazoline <-> 1,3,7-trimethyl-5-hydroxyisourate + H2O  (cytosol)

19647. MNXR114156_c
   H(+) + NADH + D-galactaro-1,5-lactone <-> beta-D-galacturonate + NAD(+)  (cytosol)

19648. MNXR107261_c
   D-Galacturonolactone + H2O <-> H(+) + beta-D-galacturonate  (cytosol)

19649. MNXR116739_c
   beta-D-galacturonate + phosphate <-> 1-phospho-alpha-D-galacturonate + H2O  (cytosol)

19650. MNXR116737_c
   UDP-alpha-D-galacturonate <-> 1-phospho-alpha-D-galacturonate  (cytosol)

19651. MNXR118896_c
   beta-D-galacturonate <-> aldehydo-D-galacturonate  (cytosol)

19652. MNXR115902_c
   keto-D-tagaturonate <-> aldehydo-D-galacturonate  (cytosol)

19653. MNXR142830_c
   Pectin + H2O <-> aldehydo-D-galacturonate  (cytosol)

19654. MNXR145147_c
   H(+) + aldehydo-D-galacturonate <-> D-Tagaturonate  (cytosol)

19655. MNXR145148_c
   H(+) + beta-D-galacturonate <-> D-Tagaturonate  (cytosol)

19656. MNXR146499_c
   NADH + D-Tagaturonate <-> D-altronate + NAD(+)  (cytosol)

19657. MNXR146500_c
   H(+) + NADH + keto-D-tagaturonate <-> D-altronate + NAD(+)  (cytosol)

19658. MNXR114228_c
   H(+) + NADH + L-anticapsin <-> L-dihydroanticapsin + NAD(+)  (cytosol)

19659. MNXR114359_c
   H(+) + NADH + 2-hydroxybenzoyl-CoA + O2 <-> 2,5-dihydroxybenzoyl-CoA + NAD(+) + H2O  (cytosol)

19660. MNXR114392_c
   NADH + 2,6-dichlorobenzoquinone <-> 2,6-dichlorohydroquinone + NAD(+)  (cytosol)

19661. MNXR134557_c
   H(+) + 2 NADH + 2,4,6-trichlorophenol + O2 <-> 2,6-dichlorohydroquinone + chloride + 2 NAD(+) + H2O  (cytosol)

19662. MNXR163921_c
   H(+) + 2,6-dichlorohydroquinone + glutathione disulfide <-> glutathione + 2,6-dichloro-3-(glutathion-S-yl)-hydroquinone  (cytosol)

19663. MNXR121455_c
   (E)-1-(glutathion-S-yl)-N-hydroxy-omega-(methylsulfanyl)octan-1-imine + an oxidized flavin + 2 H2O <-> (E)-8-(methylsulfanyl)octanal oxime + glutathione + a reduced flavin + O2  (cytosol)

19664. MNXR123823_c
   CO2 + (E)-8-(methylsulfanyl)octanal oxime + 2 an oxidized flavin + 3 H2O <-> 2 a reduced flavin + L-pentahomomethionine + 2 O2  (cytosol)

19665. MNXR120596_c
   isotrichodiol + an oxidized flavin + H2O <-> 12,13-epoxy-9,10-trichoene-2-ol + a reduced flavin + O2  (cytosol)

19666. MNXR188036_c
   12,13-epoxy-9,10-trichoene-2-ol + Flavin + H2O <-> 2-hydroxytrichodiene + Reduced flavin + O2  (cytosol)

19667. MNXR184652_c
   Reduced flavin + O2 + (+)-7-epi-12-oxojasmonoyl-L-isoleucine <-> Flavin + (+)-7-epi-12-hydroxy-12-oxojasmonoyl-L-isoleucine + H2O  (cytosol)

19668. MNXR184666_c
   ent-sandaracopimaradien-3beta-ol + Reduced flavin + O2 <-> oryzalexin D + Flavin + H2O  (cytosol)

19669. MNXR163418_c
   ent-sandaracopimaradien-3beta-ol + [Reduced NADPH---hemoprotein reductase] + O2 <-> oryzalexin D + [Oxidized NADPH---hemoprotein reductase] + H2O  (cytosol)

19670. MNXR178575_c
   oryzalexin D <-> ent-sandaracopimaradiene-3alpha-ol  (cytosol)

19671. MNXR178587_c
   oryzalexin F <-> ent-sandaracopimaradiene-3alpha-ol  (cytosol)

19672. MNXR178588_c
   ent-sandaracopimaradiene-3alpha-ol <-> ent-sandaracopimara-8(14),15-diene  (cytosol)

19673. MNXR163416_c
   ent-sandaracopimaradien-3beta-ol + [Oxidized NADPH---hemoprotein reductase] + H2O <-> [Reduced NADPH---hemoprotein reductase] + O2 + ent-sandaracopimara-8(14),15-diene  (cytosol)

19674. MNXR148988_c
   [Reduced NADPH---hemoprotein reductase] + 7alpha-hydroxycholest-4-en-3-one + O2 <-> [Oxidized NADPH---hemoprotein reductase] + 7alpha,12alpha-dihydroxycholest-4-en-3-one + H2O  (cytosol)

19675. MNXR149002_c
   (20R)-17alpha,20-dihydroxycholesterol + [Oxidized NADPH---hemoprotein reductase] + H2O <-> [Reduced NADPH---hemoprotein reductase] + 20-hydroxycholesterol + O2  (cytosol)

19676. MNXR149225_c
   (2-hydroxyphenyl)acetate + [Oxidized NADPH---hemoprotein reductase] + H2O <-> [Reduced NADPH---hemoprotein reductase] + O2 + 2-phenylacetate  (cytosol)

19677. MNXR149291_c
   quinine + [Reduced NADPH---hemoprotein reductase] + O2 <-> [Oxidized NADPH---hemoprotein reductase] + 3-hydroxyquinine + H2O  (cytosol)

19678. MNXR149295_c
   (S)-3'-hydroxy-N-methylcoclaurine + [Oxidized NADPH---hemoprotein reductase] + H2O <-> [Reduced NADPH---hemoprotein reductase] + O2 + (S)-N-methylcoclaurine  (cytosol)

19679. MNXR149364_c
   [Reduced NADPH---hemoprotein reductase] + Sarpagan-17-ol + O2 <-> [Oxidized NADPH---hemoprotein reductase] + Sarpagine + H2O  (cytosol)

19680. MNXR149366_c
   [Reduced NADPH---hemoprotein reductase] + Geissoschizine + O2 <-> [Oxidized NADPH---hemoprotein reductase] + Polyneuridine aldehyde + 2 H2O  (cytosol)

19681. MNXR149376_c
   ajmalicine + [Reduced NADPH---hemoprotein reductase] + O2 <-> serpentine + [Oxidized NADPH---hemoprotein reductase] + 2 H2O  (cytosol)

19682. MNXR149377_c
   ajmalicine <-> serpentine  (cytosol)

19683. MNXR171066_c
   AH2 + serpentine <-> A + dihydroserpentine  (cytosol)

19684. MNXR166892_c
   AH2 + acetaldehyde <-> ethanol + A  (cytosol)

19685. MNXR118075_c
   H(+) + (9Z)-octadecenoate + ethanol <-> ethyl (9Z)-octadecenoate + H2O  (cytosol)

19686. MNXR118077_c
   cocaine + ethanol <-> H(+) + methanol + Cocaethylene  (cytosol)

19687. MNXR108784_c
   H(+) + 2-oxo-2H-pyran-4,6-dicarboxylate + methanol <-> 3-O-methylgallate + O2  (cytosol)

19688. MNXR150518_c
   H(+) + 3-O-methylgallate + O2 <-> 4-Carboxy-2-hydroxy-6-methoxy-6-oxohexa-2,4-dienoate  (cytosol)

19689. MNXR112709_c
   2 H(+) + 2-oxo-2H-pyran-4,6-dicarboxylate + methanol <-> 4-Carboxy-2-hydroxy-6-methoxy-6-oxohexa-2,4-dienoate  (cytosol)

19690. MNXR139687_c
   3 H(+) + (1E)-4-oxobut-1-ene-1,2,4-tricarboxylate + methanol <-> 4-Carboxy-2-hydroxy-6-methoxy-6-oxohexa-2,4-dienoate + H2O  (cytosol)

19691. MNXR150519_c
   H(+) + 4-carboxy-2-hydroxy-6-methoxy-6-oxohexa-2,4-dienoate <-> 3-O-methylgallate + O2  (cytosol)

19692. MNXR183734_c
   a tetrahydrofolate + 3-O-methylgallate <-> 3,4,5-trihydroxybenzoate  (cytosol)

19693. MNXR117363_c
   3,5-didehydroshikimate <-> 3,4,5-trihydroxybenzoate  (cytosol)

19694. MNXR126353_c
   2 H(+) + (1E)-4-oxobut-1-ene-1,2,4-tricarboxylate <-> 3,4,5-trihydroxybenzoate + O2  (cytosol)

19695. MNXR131012_c
   methyl 3,4,5-trihydroxybenzoate + H2O <-> H(+) + 3,4,5-trihydroxybenzoate + methanol  (cytosol)

19696. MNXR134370_c
   H(+) + 3,4,5-trihydroxybenzoate + O2 <-> 4-carboxy-2-hydroxyhexa-2,4-dienedioic acid  (cytosol)

19697. MNXR102176_c
   4-oxalcitromalate <-> 4-carboxy-2-hydroxyhexa-2,4-dienedioic acid + H2O  (cytosol)

19698. MNXR102177_c
   3 H(+) + 4-carboxy-2-hydroxy-cis,cis-muconate <-> 4-carboxy-2-hydroxyhexa-2,4-dienedioic acid  (cytosol)

19699. MNXR116573_c
   2 H(+) + 4-carboxy-2-hydroxy-6-methoxy-6-oxohexa-2,4-dienoate + H2O <-> methanol + 4-carboxy-2-hydroxyhexa-2,4-dienedioic acid  (cytosol)

19700. MNXR109000_c
   H(+) + juvenile hormone II carboxylate + methanol <-> juvenile hormone II + H2O  (cytosol)

19701. MNXR110451_c
   H(+) + 10-carboxy-13-deoxycarminomycin + methanol <-> rhodomycin D + H2O  (cytosol)

19702. MNXR134713_c
   10-carboxy-13-deoxycarminomycin <-> rhodomycin D  (cytosol)

19703. MNXR111727_c
   H(+) + juvenile hormone III carboxylate + methanol <-> juvenile hormone III + H2O  (cytosol)

19704. MNXR111731_c
   juvenile hormone III + H2O <-> (10S)-Juvenile hormone III diol  (cytosol)

19705. MNXR111728_c
   (10S)-Juvenile hormone III diol + H2O <-> (10S)-Juvenile hormone III acid diol + methanol  (cytosol)

19706. MNXR111730_c
   H(+) + juvenile hormone III carboxylate + H2O <-> (10S)-Juvenile hormone III acid diol  (cytosol)

19707. MNXR112767_c
   epsilon-Rhodomycin T + H2O <-> methanol + 15-Demethoxy-epsilon-rhodomycin  (cytosol)

19708. MNXR113876_c
   aclacinomycin T + H2O <-> 15-demethylaclacinomycin T + methanol  (cytosol)

19709. MNXR118979_c
   CO2 + 10-decarboxymethylaclacinomycin T + Acceptor + H2O <-> 15-demethylaclacinomycin T + a reduced unknown two electron carrier + O2  (cytosol)

19710. MNXR168742_c
   AH2 + 15-demethylaclacinomycin T + O2 <-> CO2 + 10-decarboxymethylaclacinomycin T + A + H2O  (cytosol)

19711. MNXR166893_c
   AH2 + formaldehyde <-> A + methanol  (cytosol)

19712. MNXR166957_c
   AH2 + O2 + (+)-larreatricin <-> A + (+)-3'-hydroxylarreatricin + H2O  (cytosol)